Cardiolipin Biosynthesis CL(i-13:0/i-12:0/i-20:0/i-17:0) (SMP0057146, PW058067)

Organism: Homo sapiens
Category: Disease

Description
Cardiolipin (CL) is an important component of the inner mitochondrial membrane where it constitutes about 20% of the total lipid composition. It is essential for the optimal function of numerous enzymes that are involved in mitochondrial energy metabolism. (Wikipedia) Cardiolipin biosynthesis occurs mainly in the mitochondria, but there also exists an alternative synthesis route for CDP-diacylglycerol that takes place in the endoplasmic reticulum. This second route may supplement this pathway. All membrane-localized enzymes are coloured dark green in the image. First, dihydroxyacetone phosphate (or glycerone phosphate) from glycolysis is used by the cytosolic enzyme glycerol-3-phosphate dehydrogenase [NAD(+)] to synthesize sn-glycerol 3-phosphate. Second, the mitochondrial outer membrane enzyme glycerol-3-phosphate acyltransferase esterifies an acyl-group to the sn-1 position of sn-glycerol 3-phosphate to form 1-acyl-sn-glycerol 3-phosphate (lysophosphatidic acid or LPA). Third, the enzyme 1-acyl-sn-glycerol-3-phosphate acyltransferase converts LPA into phosphatidic acid (PA or 1,2-diacyl-sn-glycerol 3-phosphate) by esterifying an acyl-group to the sn-2 position of the glycerol backbone. PA is then transferred to the inner mitochondrial membrane to continue cardiolipin synthesis. Fourth, magnesium-dependent phosphatidate cytidylyltransferase catalyzes the conversion of PA into CDP-diacylglycerol. Fifth, CDP-diacylglycerol--glycerol-3-phosphate 3-phosphatidyltransferase synthesizes phosphatidylglycerophosphate (PGP). Sixth, phosphatidylglycerophosphatase and protein-tyrosine phosphatase dephosphorylates PGP to form phosphatidylglycerol (PG). Last, cardiolipin synthase catalyzes the synthesis of cardiolipin by transferring a phosphatidyl group from a second CDP-diacylglycerol to PG. It requires a divalent metal cation cofactor. Newly synthesized cardiolipins undergo remodeling, a process carried out by the enzyme tafazzin. A mutated tafazzin gene disrupts this post-synthetic remodeling and causes Barth syndrome (BTHS), an X-linked human disease (PMID: 16973164). BTHS patients seem to lack acyl specificity and consequently, many potential cardiolipin species can exist (PMID: 16226238).

Proteins
Phosphatidate cytidylyltransferase 2 (CDS2, O95674); Cardiolipin synthase (CRLS1, Q9UJA2); CDP-diacylglycerol--glycerol-3-phosphate 3-phosphatidyltransferase, mitochondrial (PGS1, Q32NB8); Glycerol-3-phosphate acyltransferase 1, mitochondrial (GPAM, Q9HCL2); Glycerol-3-phosphate dehydrogenase [NAD(+)], cytoplasmic (GPD1, P21695); Phosphatidylglycerophosphatase and protein-tyrosine phosphatase 1 (PTPMT1, Q8WUK0); 1-acyl-sn-glycerol-3-phosphate acyltransferase epsilon (AGPAT5, Q9NUQ2)

Metabolites
CDP-DG(i-13:0/i-12:0); CDP-DG(i-20:0/i-17:0); CL(i-13:0/i-12:0/i-20:0/i-17:0); Coenzyme A; Cytidine monophosphate; Cytidine triphosphate; Dihydroxyacetone phosphate; Glycerol 3-phosphate; Hydrogen Ion; Isododecanoyl-CoA; Isotridecanoyl-CoA; LPA(i-13:0/0:0); NAD; NADH; PA(i-13:0/i-12:0); PG(i-13:0/i-12:0); PGP(i-13:0/i-12:0); Phosphate; Pyrophosphate; Water

Reactions
1. NADH + Dihydroxyacetone phosphate + Hydrogen Ion => NAD + Glycerol 3-phosphate; catalysed by Glycerol-3-phosphate dehydrogenase [NAD(+)], cytoplasmic (GPD1)
2. Isotridecanoyl-CoA + Glycerol 3-phosphate => Coenzyme A + LPA(i-13:0/0:0); catalysed by Glycerol-3-phosphate acyltransferase 1, mitochondrial (GPAM)
3. LPA(i-13:0/0:0) + Isododecanoyl-CoA => Coenzyme A + PA(i-13:0/i-12:0); catalysed by 1-acyl-sn-glycerol-3-phosphate acyltransferase epsilon (AGPAT5)
4. Cytidine triphosphate + PA(i-13:0/i-12:0) => CDP-DG(i-13:0/i-12:0) + Pyrophosphate; catalysed by Phosphatidate cytidylyltransferase 2 (CDS2); EC 2.7.7.41
5. CDP-DG(i-13:0/i-12:0) + Glycerol 3-phosphate => Cytidine monophosphate + PGP(i-13:0/i-12:0); catalysed by CDP-diacylglycerol--glycerol-3-phosphate 3-phosphatidyltransferase, mitochondrial (PGS1); EC 2.7.8.5
6. Water + PGP(i-13:0/i-12:0) => PG(i-13:0/i-12:0) + Phosphate; catalysed by Phosphatidylglycerophosphatase and protein-tyrosine phosphatase 1 (PTPMT1)
7. CDP-DG(i-20:0/i-17:0) + PG(i-13:0/i-12:0) => Cytidine monophosphate + CL(i-13:0/i-12:0/i-20:0/i-17:0); catalysed by Cardiolipin synthase (CRLS1)

Linked pathways
Glycolysis via Dihydroxyacetone phosphate

References
PMID 16678169, PMID 21173190, PMID 22409430, PMID 18238778, PMID 16460752, PMID 24549054, PMID 7772607, PMID 14702039, PMID 17974005